Path2Models BMID000000142050: Benzoate degradation
Organism: Corynebacterium diphtheriae (strain 241)
2 reactions and 2 genes.
The model assigns no subsystems; reactions are grouped by the KEGG pathway of their KEGG reaction, so a group may be only a fragment of its pathway. Arrows are two-way because the pipeline did not curate directions.

reaction | equation | compartment | EC | gene rule | PMID
(S)-3-Hydroxybutanoyl-CoA hydro-lyase | H2O + crotonoyl-CoA(4-) ⇌ (S)-3-hydroxybutanoyl-CoA(4-) | intracellular | 4.2.1.-, 4.2.1.116, 4.2.1.17, 4.2.1.55 | CD241_0716 | -
acetaldehyde:NAD+ oxidoreductase (CoA-acetylating) | H(+) + NADH(2-) + acetyl-CoA(4-) ⇌ CoA + acetaldehyde + NAD(+) | intracellular | 1.2.1.10 | MetaCyc_GHE3_2059_MONOMER | -

Genes: CD241_0716, MetaCyc_GHE3_2059_MONOMER